Gut microbiome atlas model msp_0097: Benzoate degradation
Organism: Paraprevotella xylaniphila (metagenomic species pangenome msp_0097)
6 reactions.
The model file names no subsystems; reactions are grouped by the subsystem or pathway that their identifiers have in BiGG, VMH, KEGG or MetaCyc, so a group may be only a fragment of its pathway.

1. 4-Hydroxy-4-carboxymethyl-2-oxoglutarate pyruvate-lyase, EC 4.1.3.17
   4-Carboxy-4-hydroxy-2-oxoadipate -> Pyruvate + Oxaloacetate  (cytosol)

2. 4-Hydroxy-4-methyl-2-oxoglutarate pyruvate-lyase, EC 4.1.3.17
   2 Pyruvate -> Parapyruvate  (cytosol)

3. 4-hydroxybenzoate,NADPH:oxygen oxidoreductase (1-hydroxylating,, EC 1.14.13.64
   NADPH + O2 + 2 H+ + 4-Hydroxybenzoate -> H2O + NADP + CO2 + Quinol  (cytosol)

4. Glutaconyl-1-CoA carboxy-lyase, EC 4.1.1.70
   H+ + Glutaconyl-1-CoA -> CO2 + Crotonyl-CoA  (cytosol)

5. 4-Carboxymuconolactone carboxy-lyase, EC 4.1.1.44
   H+ + 4-Carboxymuconolactone <-> CO2 + 3-oxoadipate-enol-lactone  (cytosol)

6. 4-Carboxymethylbut-3-en-4-olide enol-lactonohydrolase, EC 3.1.1.24
   H2O + 3-oxoadipate-enol-lactone -> H+ + 3-Oxoadipate  (cytosol)